Thiamine metabolism in Limosilactobacillus vaginalis
Subsystem of Limosilactobacillus_vaginalis_MAG_01_testmultiplegenomes (TheMEMOLab/SalmonMicrobialGenomeAtlas_SMGA), a genome-scale metabolic model of Limosilactobacillus vaginalis. It holds 6 reactions and 4 genes.

1. RXN-13329.c
   glyoxylate + Ammonium => H2O + Iminoglycine  (cytosol)

2. hydroxyethylthiazole kinase, EC 2.7.1.50
   4-Methyl-5-(2-hydroxyethyl)-thiazole + ATP => 4-Methyl-5-(2-phosphoethyl)-thiazole + ADP + H+  (cytosol)
   Genes: Limosilactobacillus_vaginalis_MAG_01__testmultiplegenomes.RAST.CDS.879

3. thiamine-phosphate diphosphorylase, EC 2.5.1.3
   2-Methyl-4-amino-5-hydroxymethylpyrimidine diphosphate + 4-Methyl-5-(2-phosphoethyl)-thiazole + H+ => Diphosphate + Thiamin monophosphate  (cytosol)
   Genes: Limosilactobacillus_vaginalis_MAG_01__testmultiplegenomes.RAST.CDS.881

4. hydroxymethylpyrimidine kinase (ATP), EC 2.7.1.49
   4-Amino-5-hydroxymethyl-2-methylpyrimidine + ATP => 4-Amino-2-methyl-5-phosphomethylpyrimidine + ADP + H+  (cytosol)
   Genes: (Limosilactobacillus_vaginalis_MAG_01__testmultiplegenomes.RAST.CDS.880 or Limosilactobacillus_vaginalis_MAG_01__testmultiplegenomes.RAST.CDS.445) or (Limosilactobacillus_vaginalis_MAG_01__testmultiplegenomes.RAST.CDS.445 or Limosilactobacillus_vaginalis_MAG_01__testmultiplegenomes.RAST.CDS.880)

5. phosphomethylpyrimidine kinase, EC 2.7.4.7
   4-Amino-2-methyl-5-phosphomethylpyrimidine + ATP => 2-Methyl-4-amino-5-hydroxymethylpyrimidine diphosphate + ADP  (cytosol)
   Genes: Limosilactobacillus_vaginalis_MAG_01__testmultiplegenomes.RAST.CDS.880 or Limosilactobacillus_vaginalis_MAG_01__testmultiplegenomes.RAST.CDS.445

6. Thiamin Pyrophosphokinase (Ec 2.7.6.2)
   ATP + Thiamin => AMP + H+ + Thiamine diphosphate  (cytosol)